palmitoleate biosynthesis II (plants and bacteria) in Brevundimonas naejangsanensis
Subsystem of Brevundimonas-naejangsanensis (paromita98/RECONSTRUCTION-OF-GENOME-SCALE-METABOLIC-MODEL), a genome-scale metabolic model of Brevundimonas naejangsanensis. It holds 6 reactions and 2 genes.

reaction | equation | compartment | EC | gene rule | PMID
Dodecanoyl-[acyl-carrier-protein] hydrolase | H2O + Dodecanoyl-ACP → H+ + ACP + ddca | cytosol | 3.1.2.21 | NZ_CP032707_1_1718529_1720898 or NZ_CP032707_1_2501430_2499004 | -
fatty-acyl-ACP hydrolase | H2O + Decanoyl-ACP → H+ + ACP + Decanoate | cytosol | 3.1.2.14 | - | -
fatty-acyl-ACP hydrolase | H2O + Myristoyl-ACP → H+ + ACP + Myristic acid | cytosol | 3.1.2.14 | - | -
fatty-acyl-ACP hydrolase | H2O + Octanoyl-ACP → H+ + ACP + octanoate | cytosol | 3.1.2.14 | - | -
fatty-acyl-ACP hydrolase | H2O + Octadecanoyl-ACP → H+ + ACP + ocdca | cytosol | 3.1.2.14 | - | -
RXN-9548 | H2O + Stearoyl-[acyl-carrier protein] → H+ + ACP + ocdca | cytosol | 3.1.2.14 | - | -

Genes: NZ_CP032707_1_1718529_1720898, NZ_CP032707_1_2501430_2499004